De Novo Triacylglycerol Biosynthesis TG(18:0/15:0/22:5(4Z,7Z,10Z,13Z,16Z)) (PW170157)

Organism: Rattus norvegicus
Category: Metabolic
Propagated by homology from PW019155

Description:
A triglyceride (TG, triacylglycerol, TAG, or triacylglyceride) is an ester derived from glycerol and three fatty acids. Triglycerides are the main constituents of body fat in humans and other animals, as well as vegetable fat. They are also present in the blood to enable the bidirectional transference of adipose fat and blood glucose from the liver, and are a major component of human skin oils. (Wikipedia) De novo biosynthesis of triglycerides is also known as the phosphatidic acid pathway, and it is mainly associated with the liver and adipose tissue. All membrane-localized enzymes are coloured dark green in the image. First, dihydroxyacetone phosphate (or glycerone phosphate) from glycolysis is used by the cytosolic enzyme glycerol-3-phosphate dehydrogenase [NAD(+)] to synthesize sn-glycerol 3-phosphate. Second, the mitochondrial outer membrane enzyme glycerol-3-phosphate acyltransferase esterifies an acyl-group to the sn-1 position of sn-glycerol 3-phosphate to form 1-acyl-sn-glycerol 3-phosphate (lysophosphatidic acid or LPA). The next three steps are localized to the endoplasmic reticulum membrane. The enzyme 1-acyl-sn-glycerol-3-phosphate acyltransferase converts LPA into phosphatidic acid (1,2-diacyl-sn-glycerol 3-phosphate) by esterifying an acyl-group to the sn-2 position of the glycerol backbone. Next, magnesium-dependent phosphatidate phosphatase catalyzes the conversion of phosphatidic acid into diacylglycerol. Last, the enzyme diacylglycerol O-acyltransferase synthesizes triacylglycerol from diacylglycerol and a fatty acyl-CoA.

Reactions among these elements:
1. Dihydroxyacetone phosphate + NADH => Glycerol 3-phosphate + NAD; catalysed by Glycerol-3-phosphate dehydrogenase [NAD(+)], cytoplasmic
2. Stearoyl-CoA + Glycerol 3-phosphate => Coenzyme A + LysoPA(18:0/0:0); catalysed by Glycerol-3-phosphate acyltransferase (Gpat2), glycerol-3-phosphate acyltransferase
3. LysoPA(18:0/0:0) + Pentadecanoyl-CoA => Coenzyme A + PA(18:0/15:0); catalysed by 1-Acyl-sn-glycerol-3-phosphate acyltransferase
4. PA(18:0/15:0) + Water => DG(18:0/15:0/0:0) + Phosphate; catalysed by Phosphatidate phosphatase
5. DG(18:0/15:0/0:0) + Osbondoyl-CoA => TG(18:0/15:0/22:5(4Z,7Z,10Z,13Z,16Z)) + Coenzyme A; catalysed by Diacylglycerol O-acyltransferase

Proteins:
Glycerol-3-phosphate dehydrogenase [NAD(+)], cytoplasmic (Gpd1, Q5I0F4)

Metabolites:
Coenzyme A; DG(18:0/15:0/0:0); Dihydroxyacetone phosphate; Glycerol 3-phosphate; Hydrogen Ion; LysoPA(18:0/0:0); NAD; NADH; Osbondoyl-CoA; PA(18:0/15:0); Pentadecanoyl-CoA; Phosphate; Stearoyl-CoA; TG(18:0/15:0/22:5(4Z,7Z,10Z,13Z,16Z)); Water